Alanine, aspartate and glutamate metabolism in Eubacterium sp. CAG:161
Subsystem of 1262881.0 (lanl/friendlyNets), a genome-scale metabolic model of Eubacterium sp. CAG:161. It holds 13 reactions and 19 genes.
The model file names no subsystems; reactions are grouped by the subsystem or pathway that their identifiers have in BiGG, VMH, KEGG or MetaCyc, so a group may be only a fragment of its pathway.

- O2 + H2O + L-Aspartate → NH3 + H2O2 + Oxaloacetate in the cytosol. L-Aspartic acid:oxygen oxidoreductase (deaminating) (EC 1.4.3.16, 1.4.3.2), encoded by CCY69579.1.
- 2-Oxoglutarate + L-Aspartate ⇌ L-Glutamate + Oxaloacetate in the cytosol. L-Aspartate:2-oxoglutarate aminotransferase (EC 2.6.1.1), encoded by CCY69935.1 or CCY69610.1 or CCY69610.1.
- 2-Oxoglutarate + L-Alanine ⇌ Pyruvate + L-Glutamate in the cytosol. L-Alanine:2-oxoglutarate aminotransferase (EC 2.6.1.2), encoded by CCY69539.1.
- L-Glutamine + D-fructose-6-phosphate ⇌ L-Glutamate + D-Glucosamine phosphate in the cytosol. L-glutamine:D-fructose-6-phosphate isomerase (deaminating) (EC 2.6.1.16), encoded by CCY68621.1.
- H2O + NAD + L-Glutamate ⇌ NADH + NH3 + 2-Oxoglutarate + H+ in the cytosol. L-Glutamate:NAD+ oxidoreductase (deaminating) (EC 1.4.1.2, 1.4.1.3, 1.4.1.4), encoded by CCY70410.1.
- H2O + NADP + L-Glutamate ⇌ NADPH + NH3 + 2-Oxoglutarate + H+ in the cytosol. L-Glutamate:NADP+ oxidoreductase (deaminating) (EC 1.4.1.3, 1.4.1.4), encoded by CCY69548.1 or CCY68388.1 or CCY68387.1.
- NADP + 2 L-Glutamate ⇌ NADPH + 2-Oxoglutarate + L-Glutamine + H+ in the cytosol. L-Glutamate:NADP+ oxidoreductase (transaminating) (EC 1.4.1.13), encoded by CCY68388.1 and CCY68387.1.
- L-Glutamine + H2O + ATP + L-Aspartate → L-Asparagine + PPi + AMP + L-Glutamate + 2 H+ in the cytosol. L-aspartate:L-glutamine amido-ligase (AMP-forming) (EC 6.3.5.4), encoded by CCY68203.1 or CCY70784.1.
- ATP + NH3 + L-Glutamate → ADP + Phosphate + L-Glutamine + H+ in the cytosol. L-Glutamate:ammonia ligase (ADP-forming) (EC 6.3.1.2), encoded by CCY70236.1 or CCY69955.1.
- H2O + L-Glutamine → NH3 + L-Glutamate in the cytosol. L-Glutamine amidohydrolase (EC 3.5.1.2, 3.5.1.38, 6.3.5.4), encoded by CCY68268.1 or CCY68858.1 or CCY68859.1.
- H2O + 2 ATP + CO2 + NH3 → Carbamoylphosphate + 2 ADP + Phosphate + 3 H+ in the cytosol. Carbon-dioxide:ammonia ligase (ADP-forming,carbamate-phosphorylating) (EC 6.3.4.16, 6.3.4.16-), encoded by CCY69575.1.
- Citrulline + ATP + L-Aspartate → PPi + AMP + 2 H+ + L-Argininosuccinate in the cytosol. L-Citrulline:L-aspartate ligase (AMP-forming) (EC 6.3.4.5), encoded by CCY69487.1.
- L-Argininosuccinate ⇌ L-Arginine + Fumarate in the cytosol. 2-(Nomega-L-arginino)succinate arginine-lyase (fumarate-forming) (EC 4.3.2.1), encoded by CCY70683.1.